Lipids in Eubacterium yurii subsp margaretiae ATCC 43715
Subsystem of EMBL GEMs Eubacterium yurii subsp margaretiae ATCC 43715, a genome-scale metabolic model of Eubacterium yurii subsp margaretiae ATCC 43715. It holds 5 reactions and 3 genes.
The model file names no subsystems; reactions are grouped by the subsystem or pathway that their identifiers have in BiGG, VMH, KEGG or MetaCyc, so a group may be only a fragment of its pathway.

- Acetyl-CoA + Decanoyl CoA <=> 3-Oxododecanoyl-CoA + CoA in the cytosol. Acetyl CoA C acyltransferase  decanoyl CoA (EC 2.3.1.16), no gene assigned.
- Acetyl-CoA + Dodecanoyl CoA n C120CoA <=> 3-Oxotetradecanoyl-CoA + CoA in the cytosol. Acetyl CoA C acyltransferase  dodecanoyl CoA, no gene assigned.
- O2 + 2 2-Methylbutanoyl-CoA => 2 H2O + 2 Trans-2-Methylbut-2-enoyl-CoA in the cytosol. Acyl CoA dehydrogenase  2 methylbutnoyl CoA (EC 1.3.99.2), encoded by WP_005367474.1.
- NAD+ + Decanoyl CoA <=> Trans-Dec-2-enoyl-CoA + H+ + NADH in the cytosol. Acyl CoA dehydrogenase  decanoyl CoA (EC 1.1.1, 1.3.99.3), encoded by WP_005366347.1 or WP_005366914.1.
- NAD+ + Dodecanoyl CoA n C120CoA <=> H+ + NADH + Trans Dodec 2 enoyl CoA in the cytosol. Acyl CoA dehydrogenase  dodecanoyl CoA, encoded by WP_005366347.1 or WP_005366914.1.